Methionine Metabolism in Nitrosospira multiformis Nl1
Subsystem of EMBL GEMs Nitrosospira multiformis Nl1, a genome-scale metabolic model of Nitrosospira multiformis Nl1. It holds 12 reactions and 12 genes.
The model file names no subsystems; reactions are grouped by the subsystem or pathway that their identifiers have in BiGG, VMH, KEGG or MetaCyc, so a group may be only a fragment of its pathway.

1. Cystathionine b-lyase, EC 4.4.1.8
   L-Cystathionine + H2O → L-Homocysteine + Ammonium + Pyruvate  (cytosol)
   Genes: WP_074633975.1

2. Adenosylhomocysteinase, EC 3.3.1.1
   S-Adenosyl-L-homocysteine + H2O ⇌ Adenosine + L-Homocysteine  (cytosol)
   Genes: WP_074630874.1

3. Methionine synthase, EC 2.1.1.13
   5-Methyltetrahydrofolate + L-Homocysteine → H+ + L-Methionine + 5,6,7,8-Tetrahydrofolate  (cytosol)
   Genes: WP_074630585.1 or WP_074630793.1

4. Methionine adenosyltransferase, EC 2.5.1.6
   ATP + H2O + L-Methionine → S-Adenosyl-L-methionine + Phosphate + Diphosphate  (cytosol)
   Genes: WP_074634117.1

5. Cytosine 5 methyltransferase, EC 2.1.1.37
   S-Adenosyl-L-methionine + Cytosine ⇌ S-Adenosyl-L-homocysteine + H+ + 5-Methylcytosine  (cytosol)

6. Methionine oxidation (spontaneous)
   Hydrogen peroxide + L-Methionine → H2O + L-Methionine Sulfoxide  (cytosol)
   Genes: none (spontaneous)

7. L-methionine-S-oxide reductase, EC 1.8.4.14
   L-Methionine Sulfoxide + Reduced thioredoxin → H2O + L-Methionine + Oxidized thioredoxin  (cytosol)
   Genes: WP_081346868.1 or (WP_074630588.1 and WP_081346868.1) or (WP_074633857.1 and WP_081346868.1)

8. Methionine oxidation 2 (spontaneous)
   Hydrogen peroxide + L-Methionine → H2O + L-methionine-R-sulfoxide  (cytosol)
   Genes: none (spontaneous)

9. L-methionine-R-sulfoxide reductase, EC 1.8.4.14
   L-methionine-R-sulfoxide + Reduced thioredoxin → H2O + L-Methionine + Oxidized thioredoxin  (cytosol)
   Genes: WP_081346868.1 or (WP_074630588.1 and WP_074632132.1) or (WP_074632132.1 and WP_074633857.1)

10. METS, EC 2.1.1.13
   5-Methyltetrahydrofolate + L-Homocysteine → L-Methionine + 5,6,7,8-Tetrahydrofolate  (cytosol)
   Genes: WP_074630585.1 or WP_074630793.1

11. Homoserine O trans acetylase, EC 2.3.1.31
   Acetyl-CoA + L-Homoserine ⇌ CoA + O Acetyl L homoserine  (cytosol)
   Genes: WP_074630506.1 and WP_074634072.1

12. O acetylhomoserine  thiol  lyase, EC 2.5.1.49
   Hydrogen sulfide + O Acetyl L homoserine → Acetate + H+ + L-Homocysteine  (cytosol)
   Genes: WP_074632315.1

Genes: WP_074630874.1, WP_074632315.1, WP_074633975.1, WP_074630506.1, WP_074634072.1, WP_074634117.1, WP_074630585.1, WP_074630793.1, WP_081346868.1, WP_074630588.1, WP_074633857.1, WP_074632132.1